EMBL GEMs Prevotella oulorum JCM 14966: Citric Acid Cycle
Organism: Prevotella oulorum JCM 14966
3 reactions and 2 genes.
The model file names no subsystems; reactions are grouped by the subsystem or pathway that their identifiers have in BiGG, VMH, KEGG or MetaCyc, so a group may be only a fragment of its pathway.

reaction | equation | compartment | EC | gene rule | PMID
FUM: Fumarase | Fumarate + H2O <-> L-Malate | cytosol | 4.2.1.2 | WP_025070377.1 | -
MDH: Malate dehydrogenase | L-Malate + Nicotinamide adenine dinucleotide <-> H+ + Nicotinamide adenine dinucleotide - reduced + Oxaloacetate | cytosol | 1.1.1.37 | WP_025070899.1 | -
SUCD1: Succinate dehydrogenase | Flavin adenine dinucleotide reduced + Fumarate -> Flavin adenine dinucleotide oxidized + Succinate | cytosol | 1.3.5.1 | - | -